AGORA2 Helicobacter pylori Hp H 41: Pentose and glucuronate interconversions
Organism: Helicobacter pylori Hp H 41
6 reactions and 7 genes.
Reactions are grouped by the subsystem they have in other AGORA2 strains.

1. L-arabinose isomerase (ARAI), EC 5.3.1.4
   L-arabinose <=> L-Ribulose  (cytoplasm)
   Genes: AYS59_RS00515
   MetaNetX MNXR5440

2. 2-dehydro-3-deoxygluconokinase (DDGLK), EC 2.7.1.178, 2.7.1.45
   2-Dehydro-3-deoxy-D-gluconate + ATP => 2-Dehydro-3-deoxy-D-gluconate 6-phosphate + ADP + proton  (cytoplasm)
   Genes: AYS59_RS04420

3. D ribose aldose ketose isomerase (DRIBI)
   D-ribose <=> D-ribulose  (cytoplasm)
   Genes: AYS59_RS06630
   MetaNetX MNXR71594

4. D-Galactono-1,4-lactone hydroxyacylhydrolase (GLHAH)
   gamma-D-Galactonolactone + Water <=> D-Galactonate + proton  (cytoplasm)
   Genes: WP_000173919.1

5. L-ribulose-5-phosphate 3-epimerase (RB5PE)
   L-Ribulose 5-phosphate <=> L-Xylulose 5-phosphate  (cytoplasm)
   Genes: 992046.3.1613_38.peg
   MetaNetX MNXR5347

6. xylose isomerase (XYLI1), EC 5.3.1.5
   aldehydo-D-xylose <=> D-xylulose  (cytoplasm)
   Genes: AYS59_RS06035 or WP_000957613.1
   MetaNetX MNXR93714